Pathway: Phenylalanine, tyrosine and tryptophan biosynthesis - Buchnera aphidicola Sg (Schizaphis graminum)
KEGG pathway bas00400
Organism: Buchnera aphidicola Sg (Schizaphis graminum) (Prokaryotes > Bacteria > Enterobacteria > Buchnera)
Derived from the reference map by orthology, which does not show that the pathway is active here.
Class: Metabolism > Amino acid metabolism

Shikimate pathway, phosphoenolpyruvate + erythrose-4P => chorismate (module M00022, complete in this genome):
1) Phosphoenolpyruvate + D-Erythrose 4-phosphate => 2-Dehydro-3-deoxy-D-arabino-heptonate 7-phosphate. Phosphoenolpyruvate + D-Erythrose 4-phosphate + H2O <=> 2-Dehydro-3-deoxy-D-arabino-heptonate 7-phosphate + Orthophosphate (R01826, EC 2.5.1.54). Catalysed by 3-deoxy-7-phosphoheptulonate synthase: aroH (BUsg_116).
2) 2-Dehydro-3-deoxy-D-arabino-heptonate 7-phosphate => 3-Dehydroquinate. 2-Dehydro-3-deoxy-D-arabino-heptonate 7-phosphate <=> 3-Dehydroquinate + Orthophosphate (R03083, EC 4.2.3.4). Catalysed by 3-dehydroquinate synthase: aroB (BUsg_519).
3) 3-Dehydroquinate <=> 3-Dehydroshikimate. 3-Dehydroquinate <=> 3-Dehydroshikimate + H2O (R03084, EC 4.2.1.10). Catalysed by 3-dehydroquinate dehydratase II: aroD (BUsg_386).
4) 3-Dehydroshikimate <=> Shikimate. Shikimate + NADP+ <=> 3-Dehydroshikimate + NADPH + H+ (R02413, EC 1.1.1.25). Catalysed by shikimate dehydrogenase: aroE (BUsg_474).
5) Shikimate => Shikimate 3-phosphate. ATP + Shikimate <=> ADP + Shikimate 3-phosphate (R02412, EC 2.7.1.71). Catalysed by shikimate kinase: aroK (BUsg_520).
6) Shikimate 3-phosphate <=> 5-O-(1-Carboxyvinyl)-3-phosphoshikimate. Phosphoenolpyruvate + Shikimate 3-phosphate <=> Orthophosphate + 5-O-(1-Carboxyvinyl)-3-phosphoshikimate (R03460, EC 2.5.1.19). Catalysed by 3-phosphoshikimate 1-carboxyvinyltransferase: aroA (BUsg_301).
7) 5-O-(1-Carboxyvinyl)-3-phosphoshikimate => Chorismate. 5-O-(1-Carboxyvinyl)-3-phosphoshikimate <=> Chorismate + Orthophosphate (R01714, EC 4.2.3.5). Catalysed by chorismate synthase: aroC (BUsg_090).

Tryptophan biosynthesis, chorismate => tryptophan (module M00023, partly present):
1) Chorismate => Anthranilate. Reaction R00985 or R00986. No gene is listed for this step.
2) Anthranilate <=> N-(5-Phospho-D-ribosyl)anthranilate. N-(5-Phospho-D-ribosyl)anthranilate + Diphosphate <=> Anthranilate + 5-Phospho-alpha-D-ribose 1-diphosphate (R01073, EC 2.4.2.18). Catalysed by anthranilate phosphoribosyltransferase: trpD (BUsg_269).
3) N-(5-Phospho-D-ribosyl)anthranilate <=> 1-(2-Carboxyphenylamino)-1-deoxy-D-ribulose 5-phosphate (R03509, EC 5.3.1.24). Catalysed by indole-3-glycerol phosphate synthase / phosphoribosylanthranilate isomerase: trpC (BUsg_268).
4) 1-(2-Carboxyphenylamino)-1-deoxy-D-ribulose 5-phosphate <=> Indoleglycerol phosphate. 1-(2-Carboxyphenylamino)-1-deoxy-D-ribulose 5-phosphate <=> Indoleglycerol phosphate + CO2 + H2O (R03508, EC 4.1.1.48). Catalysed by indole-3-glycerol phosphate synthase / phosphoribosylanthranilate isomerase: trpC.
5) Indoleglycerol phosphate <=> L-Tryptophan. L-Serine + Indoleglycerol phosphate <=> L-Tryptophan + D-Glyceraldehyde 3-phosphate + H2O (R02722, EC 4.2.1.20). Catalysed by tryptophan synthase alpha chain: trpA (BUsg_266); tryptophan synthase beta chain: trpB (BUsg_267).

Further reactions:
- Chorismate <=> Prephenate (R01715, EC 5.4.99.5). Catalysed by chorismate mutase / prephenate dehydratase: pheA (BUsg_379).
- Prephenate => Phenylpyruvate. Prephenate <=> Phenylpyruvate + H2O + CO2 (R01373, EC 4.2.1.51). Catalysed by chorismate mutase / prephenate dehydratase: pheA.
- Phenylpyruvate <=> L-Phenylalanine. L-Phenylalanine + 2-Oxoglutarate <=> Phenylpyruvate + L-Glutamate (R00694, EC 2.6.1.9). Catalysed by histidinol-phosphate aminotransferase: hisC (BUsg_094).
- 3-(4-Hydroxyphenyl)pyruvate <=> L-Tyrosine. L-Tyrosine + 2-Oxoglutarate <=> 3-(4-Hydroxyphenyl)pyruvate + L-Glutamate (R00734, EC 2.6.1.9). Catalysed by histidinol-phosphate aminotransferase: hisC.
- L-Arogenate => L-Phenylalanine. L-Arogenate <=> L-Phenylalanine + H2O + CO2 (R00691, EC 4.2.1.51). Catalysed by chorismate mutase / prephenate dehydratase: pheA.
- Indoleglycerol phosphate <=> Indole. Indoleglycerol phosphate <=> Indole + D-Glyceraldehyde 3-phosphate (R02340, EC 4.2.1.20). Catalysed by tryptophan synthase alpha chain: trpA; tryptophan synthase beta chain: trpB.
- Indole => L-Tryptophan. L-Serine + Indole <=> L-Tryptophan + H2O (R00674, EC 4.2.1.20). Catalysed by tryptophan synthase alpha chain: trpA; tryptophan synthase beta chain: trpB.

Modules complete in this genome:
- Shikimate pathway, phosphoenolpyruvate + erythrose-4P => chorismate (M00022)
